Cardiolipin Biosynthesis CL(18:1(9Z)/18:2(9Z,12Z)/18:1(9Z)/22:5(7Z,10Z,13Z,16Z,19Z)) (SMP0094570, PW095591)

Organism: Rattus norvegicus
Category: Metabolic

Reactions and transport
1. NADH + Dihydroxyacetone phosphate + Hydrogen Ion => NAD + Glycerol 3-phosphate; catalysed by Glycerol-3-phosphate dehydrogenase [NAD(+)], cytoplasmic (Gpd1l)
2. Oleoyl-CoA + Glycerol 3-phosphate => Coenzyme A + LPA(18:1(9Z)/0:0); catalysed by Glycerol-3-phosphate acyltransferase 2, mitochondrial (Gpat2)
3. Linoleoyl-CoA + LPA(18:1(9Z)/0:0) => Coenzyme A + PA(18:1(9Z)/18:2(9Z,12Z)); catalysed by 1-acylglycerol-3-phosphate O-acyltransferase 1
4. Transport: PA(18:1(9Z)/18:2(9Z,12Z)) [Mitochondrial Outer Membrane] => PA(18:1(9Z)/18:2(9Z,12Z)) [Mitochondrial Inner Membrane]
5. Cytidine triphosphate + PA(18:1(9Z)/18:2(9Z,12Z)) => CDP-DG(18:1(9Z)/18:2(9Z,12Z)) + Pyrophosphate; catalysed by Phosphatidate cytidylyltransferase (Cds2); EC 2.7.7.41
6. CDP-DG(18:1(9Z)/18:2(9Z,12Z)) + Glycerol 3-phosphate => Cytidine monophosphate + PGP(18:1(9Z)/18:2(9Z,12Z)); catalysed by CDP-diacylglycerol--glycerol-3-phosphate 3-phosphatidyltransferase (Pgs1); EC 2.7.8.5
7. Water + PGP(18:1(9Z)/18:2(9Z,12Z)) => PG(18:1(9Z)/18:2(9Z,12Z)) + Phosphate; catalysed by Phosphatidylglycerophosphatase and protein-tyrosine phosphatase 1 (Ptpmt1)
8. PG(18:1(9Z)/18:2(9Z,12Z)) + CDP-DG(18:1(9Z)/22:5(7Z,10Z,13Z,16Z,19Z)) => Cytidine monophosphate + CL(18:1(9Z)/18:2(9Z,12Z)/18:1(9Z)/22:5(7Z,10Z,13Z,16Z,19Z)); catalysed by Cardiolipin synthase (CMP-forming) (Crls1)

Linked pathways
Glycolysis via Dihydroxyacetone phosphate

Proteins
Phosphatidate cytidylyltransferase (Cds2, G3V8W2); Phosphatidylglycerophosphatase and protein-tyrosine phosphatase 1 (Ptpmt1, G3V7B6); CDP-diacylglycerol--glycerol-3-phosphate 3-phosphatidyltransferase (Pgs1, D4A5W8); Cardiolipin synthase (CMP-forming) (Crls1, Q5U2V5); Glycerol-3-phosphate dehydrogenase [NAD(+)] (Gpd1l, D3ZAP9); Glycerol-3-phosphate acyltransferase 2, mitochondrial (Gpat2, D3ZI76); 1-acylglycerol-3-phosphate O-acyltransferase 1

Metabolites
CDP-DG(18:1(9Z)/18:2(9Z,12Z)); CDP-DG(18:1(9Z)/22:5(7Z,10Z,13Z,16Z,19Z)); CL(18:1(9Z)/18:2(9Z,12Z)/18:1(9Z)/22:5(7Z,10Z,13Z,16Z,19Z)); Coenzyme A; Cytidine monophosphate; Cytidine triphosphate; Dihydroxyacetone phosphate; Glycerol 3-phosphate; Hydrogen Ion; LPA(18:1(9Z)/0:0); Linoleoyl-CoA; NAD; NADH; Oleoyl-CoA; PA(18:1(9Z)/18:2(9Z,12Z)); PG(18:1(9Z)/18:2(9Z,12Z)); PGP(18:1(9Z)/18:2(9Z,12Z)); Phosphate; Pyrophosphate; Water

Summary
Cardiolipin (CL) is an important component of the inner mitochondrial membrane where it constitutes about 20% of the total lipid composition. It is essential for the optimal function of numerous enzymes that are involved in mitochondrial energy metabolism (Wikipedia). Cardiolipin biosynthesis occurs mainly in the mitochondria, but there also exists an alternative synthesis route for CDP-diacylglycerol that takes place in the endoplasmic reticulum. This second route may supplement this pathway. All membrane-localized enzymes are coloured dark green in the image. First, dihydroxyacetone phosphate (or glycerone phosphate) from glycolysis is used by the cytosolic enzyme glycerol-3-phosphate dehydrogenase [NAD(+)] to synthesize sn-glycerol 3-phosphate. Second, the mitochondrial outer membrane enzyme glycerol-3-phosphate acyltransferase esterifies an acyl-group to the sn-1 position of sn-glycerol 3-phosphate to form 1-acyl-sn-glycerol 3-phosphate (lysophosphatidic acid or LPA). Third, the enzyme 1-acyl-sn-glycerol-3-phosphate acyltransferase converts LPA into phosphatidic acid (PA or 1,2-diacyl-sn-glycerol 3-phosphate) by esterifying an acyl-group to the sn-2 position of the glycerol backbone. PA is then transferred to the inner mitochondrial membrane to continue cardiolipin synthesis. Fourth, magnesium-dependent phosphatidate cytidylyltransferase catalyzes the conversion of PA into CDP-diacylglycerol. Fifth, CDP-diacylglycerol--glycerol-3-phosphate 3-phosphatidyltransferase synthesizes phosphatidylglycerophosphate (PGP). Sixth, phosphatidylglycerophosphatase and protein-tyrosine phosphatase dephosphorylates PGP to form phosphatidylglycerol (PG). Last, cardiolipin synthase catalyzes the synthesis of cardiolipin by transferring a phosphatidyl group from a second CDP-diacylglycerol to PG. It requires a divalent metal cation cofactor.